output_orthofinder_from_ec042 (PaulineGHG/aucomana): photosynthetic 3-hydroxybutanoate biosynthesis (engineered)
Organism: an organism or community that the file does not name
4 reactions and 6 genes.

- 2-phospho-D-glycerate <=> H2O + phosphoenolpyruvate in the cytosol. enolase, encoded by UTI89_C3148.
- phosphoenolpyruvate + ADP + H+ => pyruvate + ATP in the cytosol. pyruvate kinase I, encoded by (UTI89_C2058) or (UTI89_C1868).
- pyruvate + CoA + NAD+ => acetyl-CoA + CO2 + NADH in the cytosol. dihydrolipoamide acetyltransferase component (E2) of pyruvate dehydrogenase, encoded by UTI89_C0128.
- 2-phospho-D-glycerate <=> 3-phospho-D-glycerate in the cytosol. phosphoglycerate mutase 2, encoded by (UTI89_C4157) or (UTI89_C5168).

Genes: UTI89_C3148, UTI89_C4157, UTI89_C5168, UTI89_C2058, UTI89_C1868, UTI89_C0128